One subsystem of 59620.0 (lanl/friendlyNets), a genome-scale metabolic model of uncultured Clostridium sp.: 18 reactions and 35 genes.
The model file names no subsystems; reactions are grouped by the subsystem or pathway that their identifiers have in BiGG, VMH, KEGG or MetaCyc, so a group may be only a fragment of its pathway.

reaction | equation | compartment | EC | gene rule | PMID
CDPglucose 4,6-hydro-lyase | CDP-glucose => CDP-4-dehydro-6-deoxy-D-glucose + H2O | cytosol | 4.2.1.45 | SCJ73239.1 | -
N-Acetylneuraminate pyruvate-lyase (N-acetyl-D-mannosamine-forming) | Neu5Ac <=> N-Acetyl-D-mannosamine + Pyruvate | cytosol | 2.7.1.59, 4.1.3.3, 4.2.1.66 | SCK01848.1 | -
ATP:N-acyl-D-mannosamine 6-phosphotransferase | ATP + N-Acetyl-D-mannosamine => N-Acetylmannosamine 6-phosphate + ADP + H+ | cytosol | 2.7.1.60 | SCK02135.1 or SCJ04541.1 or SCI81705.1 or SCI88058.1 | -
N-Acetyl-D-glucosamine 6-phosphate 2-epimerase | N-Acetyl-D-glucosamine 6-phosphate <=> N-Acetylmannosamine 6-phosphate | cytosol | 5.1.3.9 | SCK02220.1 | -
N-acetyl-D-glucosamine 2-epimerase | N-Acetyl-D-glucosamine <=> N-Acetyl-D-mannosamine | cytosol | 2.7.1.59, 5.1.3.8 | SCJ84457.1 | -
N-acetylmuramate 6-phosphate hydro-lyase (N-acetyl-D-glucosamine 6-phosphate forming) | H2O + MurNAc 6-phosphate <=> D-Lactate + H+ + N-Acetyl-D-glucosamine 6-phosphate | cytosol | 4.2.1.126 | SCI84207.1 or SCK03902.1 | -
N-Acetyl-D-glucosamine-6-phosphate amidohydrolase | N-Acetyl-D-glucosamine 6-phosphate + H2O <=> Acetate + D-Glucosamine phosphate | cytosol | 3.5.1.25 | SCJ25905.1 or SCJ90548.1 or SCI75925.1 or SCJ59508.1 | -
D-glucosamine-6-phosphate aminohydrolase (ketol isomerizing) | H2O + D-Glucosamine phosphate => NH3 + D-fructose-6-phosphate | cytosol | 3.5.99.6 | SCK03601.1 or SCJ59527.1 or SCJ06697.1 or SCK04311.1 | -
D-Glucosamine 1-phosphate 1,6-phosphomutase | D-Glucosamine1-phosphate <=> D-Glucosamine phosphate | cytosol | 5.4.2.10 | SCK01080.1 or SCK04160.1 or SCJ98241.1 or SCJ80822.1 | -
UDP-N-acetylmuramate:NADP+ oxidoreductase | NADP + UDP-MurNAc <=> UDP-N-acetylglucosamine enolpyruvate + NADPH + H+ | cytosol | 1.1.1.158, 1.3.1.98 | SCJ32103.1 or SCJ79487.1 | -
chitobiose N-acetylglucosaminohydrolase | Chitobiose + H2O => 2 N-Acetyl-D-glucosamine | cytosol | 3.2.1.52 | SCI84504.1 | -
Acetyl-CoA:D-glucosamine-1-phosphate N-acetyltransferase | D-Glucosamine1-phosphate + Acetyl-CoA => N-Acetyl-D-glucosamine1-phosphate + CoA + H+ | cytosol | 2.3.1.157 | (SCJ95102.1 or SCK01326.1) and SCJ95102.1 | -
UTP:N-acetyl-alpha-D-glucosamine-1-phosphate uridylyltransferase | UTP + N-Acetyl-D-glucosamine1-phosphate => PPi + UDP-N-acetylglucosamine | cytosol | 2.7.7.23 | (SCJ95102.1 or SCK01326.1) and SCJ95102.1 | -
UDP-N-acetyl-D-glucosamine 2-epimerase | H2O + UDP-N-acetylglucosamine => UDP + N-Acetyl-D-mannosamine | cytosol | 3.2.1.183, 5.1.3.14 | SCJ41120.1 or SCJ40956.1 or SCK02542.1 | -
UDP-N-acetyl-D-glucosamine 2-epimerase | UDP-N-acetylglucosamine <=> UDP-N-acetyl-D-mannosamine | cytosol | 5.1.3.14 | SCJ41120.1 or SCJ40956.1 or SCK02542.1 | -
Phosphoenolpyruvate:UDP-N-acetyl-D-glucosamine 1-carboxyvinyl-transferase | UDP-N-acetylglucosamine + Phosphoenolpyruvate => Phosphate + UDP-N-acetylglucosamine enolpyruvate | cytosol | 2.5.1.7 | SCK02012.1 or SCJ95636.1 or SCK02473.1 or SCK04666.1 | -
UDP-N-acetyl-D-glucosamine:NAD+ 6-oxidoreductase | H2O + 2 NAD + UDP-N-acetylglucosamine <=> UDP-N-acetyl-D-glucosaminouronate + 2 NADH + 3 H+ | cytosol | 1.1.1.136 | SCJ41808.1 | -
UDP-N-acetyl-D-glucosamine 4-epimerase | UDP-N-acetylglucosamine => UDP-N-acetyl-D-galactosamine | cytosol | 5.1.3.2, 5.1.3.7 | - | -

Subsystem: Amino sugar and nucleotide sugar metabolism